One subsystem of Model Exported from COBRA Toolbox (LucianaMartins26/DielModels), a genome-scale metabolic model of an organism or community that the file does not name: 4 reactions and 9 genes.
The model file names no subsystems; reactions are grouped by the subsystem or pathway that their identifiers have in BiGG, VMH, KEGG or MetaCyc, so a group may be only a fragment of its pathway.

1. R07807_c
   H2O + (Gal)3(GlcNAc)2(S)2 <-> D_Galactose + (Gal)2(GlcNAc)2(S)2  (cytosol)
   Genes: 102586853

2. R07809_c
   H2O + (Gal)2(GlcNAc)2(S)1 <-> N_Acetyl_D_galactosamine + (Gal)2(GlcNAc)1(S)1  (cytosol)

3. acetyl_CoA_heparan_alpha_D_glucosaminide_N_acetyltransferase
   Acetyl_CoA + (GlcA)2(GlcN)1(GlcNAc)1(S)2 <-> CoA + (GlcA)2(GlcNAc)2(S)2  (cytosol)
   Genes: 102583316 and 102589569 and 102591964 and 102603038 and 102588857 and 102582753

4. R07816_c
   H2O + (GlcA)2(GlcNAc)2(S)2 <-> N_Acetyl_D_glucosamine + (GlcA)2(GlcNAc)1(S)2  (cytosol)
   Genes: 102580602 and 102580714

Genes: 102586853, 102583316, 102589569, 102591964, 102603038, 102588857, 102582753, 102580602, 102580714

Subsystem: Glycosaminoglycan degradation